Fructose and mannose metabolism in an organism or community that the file does not name
Subsystem of Mergem of Model Exported from COBRA Toolbox translated to bigg (mergem v1.1.0) (felipeg210303/GEMcompare), a genome-scale metabolic model of an organism or community that the file does not name. It holds 4 reactions and 1 gene.
The model file names no subsystems; reactions are grouped by the subsystem or pathway that their identifiers have in BiGG, VMH, KEGG or MetaCyc, so a group may be only a fragment of its pathway.

- H+ [extracellular space] + L-Rhamnose [extracellular space] → H+ [cytoplasm] + L-Rhamnose [cytoplasm]. L-rhamnose transport via proton symport, encoded by GAP.
- D-Fructose 1-phosphate ⇌ Dihydroxyacetone phosphate + D-Glyceraldehyde in the cytoplasm. D Fructose 1 phosphate D glyceraldehyde 3 phosphate lyase (EC 4.1.2.13), no gene assigned.
- D-Mannose + Protein N(pi)-phospho-L-histidine|Protein N-pros-phospho-L-histidine|Protein N-pros-phosphohistidine|Protein Npi-phospho-L-histi... <Preview truncated at 128 characters> → D-Mannose 6-phosphate + Protein histidine|Protein L-histidine|[Protein]-L-histidine in the cytoplasm. PTS system, mannitol-specific IIA component (EC 2.7.1.69)|PTS system, mannitol-specific IIB component (EC 2.7.1.69)|PTS system, ... <Preview truncated at 128 characters>, no gene assigned.
- D-Mannose 6-phosphate ⇌ D-Fructose 6-phosphate in the cytoplasm. Mannose-6-phosphate isomerase (EC 5.3.1.8), no gene assigned.